coenzyme B biosynthesis in an organism or community that the file does not name
Subsystem of SGB_006 (petemeng/metagenomics-best-practices), a genome-scale metabolic model of an organism or community that the file does not name. It holds 6 reactions and 1 gene.

1. Isocitrate:NAD+ oxidoreductase (decarboxylating), EC 1.1.1.87, 1.1.1.286
   NAD + Isocitrate => CO2 + NADH + 2-Oxoglutarate  (cytosol)
   Genes: SGB_006__k141_14919_2
   KEGG R00709; MetaNetX MNXR100782

2. (1R,2S)-1-hydroxybutane-1,2,4-tricarboxylate:NAD+ oxidoreductase (decarboxylating), EC 1.1.1.87, 1.1.1.286
   NAD + Homoisocitrate => CO2 + NADH + 2-Oxoadipate  (cytosol)
   Genes: SGB_006__k141_14919_2
   KEGG R01934; MetaNetX MNXR107239

3. (1R,2S)-1-hydroxybutane-1,2,4-tricarboxylate:NAD+ oxidoreductase (decarboxylating), EC 1.1.1.87, 1.1.1.286
   NAD + Homoisocitrate <=> H+ + NADH + Oxaloglutarate  (cytosol)
   Genes: SGB_006__k141_14919_2
   KEGG R04862; MetaNetX MNXR100637

4. (1R,2S)-1-hydroxybutane-1,2,4-tricarboxylate:NAD+ oxidoreductase (decarboxylating), EC 1.1.1.87, 1.1.1.286
   H+ + Oxaloglutarate => CO2 + 2-Oxoadipate  (cytosol)
   Genes: SGB_006__k141_14919_2
   KEGG R01936; MetaNetX MNXR102234

5. Isocitrate:NAD+ oxidoreductase (decarboxylating), EC 1.1.1.87, 1.1.1.286
   NAD + D-threo-Isocitric acid => CO2 + NADH + 2-Oxoglutarate  (cytosol)
   Genes: SGB_006__k141_14919_2

6. Isocitrate:NAD+ oxidoreductase (decarboxylating), EC 1.1.1.87, 1.1.1.286
   NAD + D-erythro-Isocitric acid => CO2 + NADH + 2-Oxoglutarate  (cytosol)
   Genes: SGB_006__k141_14919_2